tarmodelspombe (hongzhonglu/AlphaGEM): Glutathione metabolism
Organism: an organism or community that the file does not name
24 reactions and 30 genes.

1. hydrogen peroxide reductase (thioredoxin) (r_0552), EC 1.11.1.15
   H+ + hydrogen peroxide + TRX1 => 2 H2O + TRX1 disulphide  (compartment p)
   Genes: (Q9P7L1 and O14313) or (O14463 and O14313)
   Evidence: PMID 14640681
   MetaNetX MNXR104815
   Note: MetaNetX ID curated (PR #220) | model.S(608,437) curated (PR #222)

2. thioredoxin (r_1037), EC 1.11.1.15
   H+ + hydrogen peroxide + TRX1 => 2 H2O + TRX1 disulphide  (nucleus)
   Genes: (Q9P7L1 and O42666) or (Q9P7L1 and O94561) or (O14463 and O42666) or (O14463 and O94561) or (O42666 and Q9P7L1) or (O94561 and Q9P7L1) or (O42666 and O14463) or (O94561 and O14463)
   Evidence: PMID 12730197
   MetaNetX MNXR104815
   Note: MetaNetX ID curated (PR #220) | model.S(607,795) curated (PR #222)

3. thioredoxin reductase (NADPH) (r_1039), EC 1.8.1.7, 1.8.1.9
   NADPH + TRX1 disulphide => NADP(+) + TRX1  (mitochondrion)
   Genes: (O94504 and Q92375) or (O94504 and P78965) or (O94504 and O00087)
   Evidence: PMID 15701801
   KEGG R02016; MetaNetX MNXR104766
   Note: alternative MetaNetX ID MNXR137353 (PR #220) | model.S(606,797) curated (PR #222)

4. Glutathione S-transferase 1 (EC 2.5.1.18) (GST-I) (r_4199)
   RX + glutathione <=> HX + R-S-glutathione  (er)
   Genes: O74830 or Q9P6M1 or O59827 or Q9Y7Q2
   KEGG R03522; MetaNetX MNXR125877
   Note: added after new annotation (PR #142) | MetaNetX ID curated (PR #220)

5. Glutathione S-transferase omega-like 2 (EC 2.5.1.18) (Extracellular mutant protein 4) (Glutathione-dependent dehydroascorbate reductase) (EC 1.8.5.1) (r_4207)
   RX + glutathione <=> HX + R-S-glutathione  (compartment p)
   Genes: O94524
   KEGG R03522; MetaNetX MNXR125877
   Note: added after new annotation (PR #142) | MetaNetX ID curated (PR #220)

6. Glutathione S-transferase omega-like 2 (EC 2.5.1.18) (Extracellular mutant protein 4) (Glutathione-dependent dehydroascorbate reductase) (EC 1.8.5.1) (r_4209)
   2 glutathione + dehydroascorbate <=> glutathione disulfide + ascorbate  (compartment p)
   Genes: O94524
   KEGG R01108; MetaNetX MNXR138490
   Note: added after new annotation (PR #142) | MetaNetX ID curated (PR #220)

7. Cys-Gly metallodipeptidase DUG1 (EC 3.4.13.-) (Deficient in utilization of glutathione protein 1) (GSH degradosomal complex subunit DUG1) (r_4215)
   H2O + R-S-Cysteinylglycine <=> L-glycine + S-Substituted L-cysteine  (cytosol)
   Genes: Q9P6I2
   KEGG R04951; MetaNetX MNXR109244
   Note: added after new annotation (PR #142)

8. glutathione synthetase (r_0485), EC 6.3.2.3
   ATP + L-gamma-glutamyl-L-cysteine + L-glycine => ADP + glutathione + H+ + phosphate  (cytosol)
   Genes: P35669
   KEGG R00497; MetaNetX MNXR100450

9. g-glutamyltransferase (r_0457), EC 2.3.2.2, 3.4.19.13
   glutathione + L-alanine => L-cysteinylglycine + L-gamma-glutamyl-L-alanine  (cytosol)
   Genes: Q9US04 or O14194
   MetaNetX MNXR100451

10. L-cysteinylglycine dipeptidase (r_4214), EC 3.4.13.-
   H2O + L-cysteinylglycine <=> L-cysteine + L-glycine  (cytosol)
   Genes: Q9P6I2
   KEGG R00899; MetaNetX MNXR95828
   Note: added after new annotation (PR #142)

11. gamma-glutamylcysteine synthetase (r_0460), EC 6.3.2.2
   ATP + L-cysteine + L-glutamate => ADP + H+ + L-gamma-glutamyl-L-cysteine + phosphate  (cytosol)
   Genes: Q09768
   KEGG R00894; MetaNetX MNXR100074

12. Deaminated glutathione amidase (dGSH amidase) (EC 3.5.1.-) (Nitrilase homolog 1) (r_4260)
   H2O + N-(4-oxoglutarate)-L-cysteinylglycine <=> 2-oxoglutarate + L-cysteinylglycine  (cytosol)
   Genes: O59829 or O94660
   KEGG R12024
   Note: added after new annotation (PR #142)

13. glutathione peridoxase (r_0483), EC 1.11.1.15, 1.11.1.9
   2 glutathione + hydrogen peroxide => glutathione disulfide + 2 H2O  (cytosol)
   Genes: O59858 or Q9UTI2 or Q9Y7N3 or O36032 or O59827 or Q9Y7Q2
   KEGG R00274; MetaNetX MNXR100446
   Note: rxnDirection curated (PR #227)

14. glutathione oxidoreductase (r_0481), EC 1.8.1.7
   glutathione disulfide + H+ + NADPH => 2 glutathione + NADP(+)  (cytosol)
   Genes: (Q9Y7N3 and O00087) or (Q9Y7N3 and P78965) or (O36032 and O00087) or (O36032 and P78965) or (Q9UTI2 and P78965) or (Q9UTI2 and O00087)
   KEGG R00115; MetaNetX MNXR100098

15. Glutathione-specific gamma-glutamylcyclotransferase (Gamma-GCG) (EC 4.3.2.-) (r_4188)
   glutathione => L-cysteinylglycine + 5-oxo-L-proline  (cytosol)
   Genes: P87305
   KEGG R11861
   Note: added after new annotation (PR #142)

16. 5-oxo-L-proline amidohydrolase (ATP-hydrolysing) (r_4205), EC 3.5.2.9
   ATP + 2 H2O + 5-oxo-L-proline => ADP + H+ + L-glutamate + phosphate  (cytosol)
   Genes: Q10093 or Q10094
   KEGG R00251; MetaNetX MNXR138674
   Note: added after new annotation (PR #142) | MetaNetX ID curated (PR #220)

17. Glutathione S-transferase 1 (EC 2.5.1.18) (GST-I) (r_4200)
   glutathione + RX <=> HX + R-S-glutathione  (cytosol)
   Genes: O94524
   KEGG R03522; MetaNetX MNXR125877
   Note: added after new annotation (PR #142) | MetaNetX ID curated (PR #220)

18. glutathione:dehydroascorbate oxidoreductase (r_4208), EC 2.5.1.18, 1.8.5.1
   2 glutathione + dehydroascorbate <=> glutathione disulfide + ascorbate  (cytosol)
   Genes: O94524
   KEGG R01108; MetaNetX MNXR138490
   Note: added after new annotation (PR #142) | MetaNetX ID curated (PR #220)

19. Deaminated glutathione amidase (dGSH amidase) (EC 3.5.1.-) (Nitrilase homolog 1) (r_4261)
   H2O + N-(4-oxoglutarate)-L-cysteinylglycine <=> 2-oxoglutarate + L-cysteinylglycine  (mitochondrion)
   Genes: O59829 or O94660
   KEGG R12024
   Note: added after new annotation (PR #142)

20. glutathione oxidoreductase (r_0482), EC 1.8.1.7
   glutathione disulfide + H+ + NADPH => 2 glutathione + NADP(+)  (mitochondrion)
   Genes: (Q9HDW8 and P78965) or (Q9HDW8 and O00087)
   Evidence: PMID 14672937
   KEGG R00115; MetaNetX MNXR100098

21. glutathione peroxidase, mitochondria (r_0484)
   2 glutathione + hydrogen peroxide => glutathione disulfide + 2 H2O  (mitochondrion)
   Genes: Q9HDW8
   Evidence: PMID 12138088
   KEGG R00274; MetaNetX MNXR100446
   Note: rxnDirection curated (PR #227)

22. Glutathione S-transferase 1 (EC 2.5.1.18) (GST-I) (r_4201)
   glutathione + RX <=> HX + R-S-glutathione  (mitochondrion)
   Genes: O59827 or Q9Y7Q2
   KEGG R03522; MetaNetX MNXR125877
   Note: added after new annotation (PR #142) | MetaNetX ID curated (PR #220)

23. hydrogen peroxide reductase (thioredoxin) (r_0550), EC 1.11.1.15
   H+ + hydrogen peroxide + TRX1 => 2 H2O + TRX1 disulphide  (cytosol)
   Genes: (O74887 and Q9P7L1) or (O74887 and O14463)
   Evidence: PMID 15210711
   MetaNetX MNXR104815
   Note: MetaNetX ID curated (PR #220) | model.S(601,435) curated (PR #222)

24. thioredoxin reductase (NADPH) (r_1038), EC 1.8.1.9
   NADPH + TRX1 disulphide => NADP(+) + TRX1  (cytosol)
   Genes: (Q92375 and Q9P7L1) or (Q92375 and O14463)
   KEGG R02016; MetaNetX MNXR104766
   Note: alternative MetaNetX ID MNXR137353 (PR #220) | model.S(601,796) curated (PR #222)

Genes: Q9US04, O14194, Q09768, Q9Y7N3, O00087, P78965, O36032, Q9UTI2, Q9HDW8, O59858, O59827, Q9Y7Q2, P35669, O74887, Q9P7L1, O14463, O14313, O42666, O94561, Q92375, O94504, P87305, O74830, Q9P6M1, O94524, Q10093, Q10094, Q9P6I2, O59829, O94660